soybeangeorge (diCenzo-Lab/011_2023_Soybean_FBA): superpathway of scopolin and esculin biosynthesis
Organism: an organism or community that the file does not name
4 reactions and 7 genes.
The model file names no subsystems; reactions are grouped by the subsystem or pathway that their identifiers have in BiGG, VMH, KEGG or MetaCyc, so a group may be only a fragment of its pathway.

- oxygen + 2-oxoglutarate + ferulate -> CO2 + succinate + (E)-6'-hydroxyferulate in the cytosol. R_RXN-14071_c, no gene assigned.
- (E)-6'-hydroxyferulate -> (Z)-6'-hydroxyferulate in the cytosol. R_RXN-14070_c, no gene assigned.
- (E)-2,4-dihydroxycinnamate <-> (Z)-2,4-dihydroxycinnamate in the cytosol. R_RXN-14166_c, no gene assigned.
- UDP-α-D-glucose + scopoletin -> H+ + UDP + scopolin in the cytosol. UDPglucose:scopoletin O-beta-D-glucosyltransferase, encoded by GN7V-42717 or GN7V-55129 or GN7V-46804 or GN7V-42579 or GN7V-53610 or GN7V-41356 or GN7V-58566.

Genes: GN7V-42717, GN7V-55129, GN7V-46804, GN7V-42579, GN7V-53610, GN7V-41356, GN7V-58566